Nucleotide salvage pathway in Bacillus cereus AH1273
Subsystem of AGORA2 Bacillus cereus AH1273, a genome-scale metabolic model of Bacillus cereus AH1273, version 2.01. It holds 4 reactions and 5 genes.

1. Adenine Phosphoribosyltransferase, EC 2.4.2.7, 2.4.2.8
   Adenine + 5-Phospho-alpha-D-ribose 1-diphosphate -> AMP + Diphosphate  (cytosol)
   Genes: BCERE0030_RS20595

2. Guanine Phosphoribosyltransferase, EC 2.4.2.22, 2.4.2.7, 2.4.2.8
   Guanine + 5-Phospho-alpha-D-ribose 1-diphosphate -> GMP + Diphosphate  (cytosol)
   Genes: BCERE0030_RS22720 or BCERE0030_RS00340

3. Hypoxanthine Phosphoribosyltransferase (Hypoxanthine), EC 2.4.2.8
   Hypoxanthine + 5-Phospho-alpha-D-ribose 1-diphosphate -> IMP + Diphosphate  (cytosol)
   Genes: BCERE0030_RS22720 or BCERE0030_RS00340

4. uracil phosphoribosyltransferase, EC 2.4.2.9
   5-Phospho-alpha-D-ribose 1-diphosphate + uracil -> Diphosphate + UMP  (cytosol)
   Genes: (BCERE0030_RS17975 or BCERE0030_RS24985) and BCERE0030_RS17975